A KEGG organism pathway
Organism: Janibacter limosus (Prokaryotes > Bacteria > Actinomycetota > Janibacter)
Derived from the reference map by orthology, which does not show that the pathway is active here.
Only part of this genome's gene assignments is listed here. (part 2 of 2)

Further reactions:
Enolpyruvoyl-2-diphospho-5'-guanosine + 7,8-Didemethyl-8-hydroxy-5-deazariboflavin <=> Dehydro coenzyme F420-0. Enolpyruvoyl-2-diphospho-5'-guanosine + 7,8-Didemethyl-8-hydroxy-5-deazariboflavin <=> GMP + Dehydro coenzyme F420-0 (R12648, EC 2.7.8.28). Catalysed by LPPG:FO 2-phospho-L-lactate transferase: EXU32_03175.
Pyruvate <=> Acetyl-CoA. Pyruvate + CoA + NAD+ <=> Acetyl-CoA + CO2 + NADH + H+ (R00209, EC 1.2.1.104). Catalysed by pyruvate dehydrogenase E1 component: aceE (EXU32_05105); dihydrolipoyl dehydrogenase: lpdA (EXU32_04255), lpdA (EXU32_08090); pyruvate dehydrogenase E2 component (dihydrolipoyllysine-residue acetyltransferase): sucB (EXU32_08095).
Pyruvate + Succinate semialdehyde <=> 2,4-Dihydroxyhept-2-enedioate. Succinate semialdehyde + Pyruvate <=> 2,4-Dihydroxyhept-2-enedioate (R01647, EC 4.1.2.52). Catalysed by 4-hydroxy-2-oxoheptanedioate aldolase: EXU32_16820.
Succinate semialdehyde <=> Succinate. Succinate semialdehyde + NAD+ + H2O <=> Succinate + NADH + H+ (R00713, EC 1.2.1.16). Catalysed by succinate-semialdehyde dehydrogenase / glutarate-semialdehyde dehydrogenase: EXU32_02470, EXU32_09590, EXU32_16735.
Succinate semialdehyde <=> Succinate. Succinate semialdehyde + NADP+ + H2O <=> Succinate + NADPH + H+ (R00714, EC 1.2.1.16, 1.2.1.79). Catalysed by succinate-semialdehyde dehydrogenase / glutarate-semialdehyde dehydrogenase: EXU32_02470, EXU32_09590, EXU32_16735.
(S)-3-Hydroxybutanoyl-CoA <=> Acetoacetyl-CoA. (S)-3-Hydroxybutanoyl-CoA + NADP+ <=> Acetoacetyl-CoA + NADPH + H+ (R01976, EC 1.1.1.157). Catalysed by 3-hydroxybutyryl-CoA dehydrogenase: EXU32_03090, EXU32_10485, EXU32_11315, EXU32_13190.
Oxaloacetate <=> Phosphoenolpyruvate. GTP + Oxaloacetate <=> GDP + Phosphoenolpyruvate + CO2 (R00431, EC 4.1.1.32). Catalysed by phosphoenolpyruvate carboxykinase (GTP): EXU32_00995.
Oxaloacetate <=> Phosphoenolpyruvate. ITP + Oxaloacetate <=> IDP + Phosphoenolpyruvate + CO2 (R00726, EC 4.1.1.32). Catalysed by phosphoenolpyruvate carboxykinase (GTP): EXU32_00995.
L-Glutamate <=> L-Glutamine. 2 L-Glutamate + NADP+ <=> L-Glutamine + 2-Oxoglutarate + NADPH + H+ (R00114, EC 1.4.1.13). Catalysed by glutamate synthase (NADPH) large chain: gltB; glutamate synthase (NADPH) small chain: EXU32_05810.
L-Glutamate <=> 2-Oxoglutarate. L-Glutamate + NAD+ + H2O <=> 2-Oxoglutarate + Ammonia + NADH + H+ (R00243, EC 1.4.1.2, 1.4.1.3). Catalysed by glutamate dehydrogenase (NAD(P)+): EXU32_16690; glutamate dehydrogenase: EXU32_03345.
2-Oxoglutarate <=> Succinyl-CoA. 2-Oxoglutarate + CoA + NAD+ <=> Succinyl-CoA + CO2 + NADH + H+ (R08549, EC 1.2.1.105). Catalysed by dihydrolipoyl dehydrogenase: lpdA; multifunctional 2-oxoglutarate metabolism enzyme: EXU32_10720.
4-Aminobutanoate <=> Succinate semialdehyde. 4-Aminobutanoate + 2-Oxoglutarate <=> Succinate semialdehyde + L-Glutamate (R01648, EC 2.6.1.19). Catalysed by 4-aminobutyrate aminotransferase: EXU32_16730.
L-Glutamate <=> L-Glutamyl-tRNA(Glu). tRNA(Glu) + L-Glutamate + ATP <=> L-Glutamyl-tRNA(Glu) + Diphosphate + AMP (R05578, EC 6.1.1.17). Catalysed by glutamyl-tRNA synthetase: EXU32_10045.
L-Glutamyl-tRNA(Glu) <=> (S)-4-Amino-5-oxopentanoate. L-Glutamyl-tRNA(Glu) + NADPH + H+ <=> (S)-4-Amino-5-oxopentanoate + tRNA(Glu) + NADP+ (R04109, EC 1.2.1.70). Catalysed by glutamyl-tRNA reductase: EXU32_01880.
(S)-4-Amino-5-oxopentanoate <=> 5-Aminolevulinate. 5-Aminolevulinate <=> (S)-4-Amino-5-oxopentanoate (R02272, EC 5.4.3.8). Catalysed by glutamate-1-semialdehyde 2,1-aminomutase: hemL (EXU32_01905).
5-Aminolevulinate <=> Porphobilinogen. 2 5-Aminolevulinate <=> Porphobilinogen + 2 H2O (R00036, EC 4.2.1.24). Catalysed by porphobilinogen synthase: hemB (EXU32_01895).
Porphobilinogen <=> Hydroxymethylbilane. 4 Porphobilinogen + H2O <=> Hydroxymethylbilane + 4 Ammonia (R00084, EC 2.5.1.61). Catalysed by hydroxymethylbilane synthase: hemC (EXU32_01885).
Hydroxymethylbilane <=> Uroporphyrinogen III. Hydroxymethylbilane <=> Uroporphyrinogen III + H2O (R03165, EC 4.2.1.75). Catalysed by uroporphyrinogen-III synthase: EXU32_03615, EXU32_03635; uroporphyrinogen III methyltransferase / synthase: EXU32_01890.
Uroporphyrinogen III <=> Precorrin 2. 2 S-Adenosyl-L-methionine + Uroporphyrinogen III <=> 2 S-Adenosyl-L-homocysteine + Precorrin 2 (R03194, EC 2.1.1.107). Catalysed by uroporphyrin-III C-methyltransferase: cobA (EXU32_09460); uroporphyrinogen III methyltransferase / synthase: EXU32_01890.
3-Phospho-D-glycerate <=> 3-Phosphonooxypyruvate. 3-Phospho-D-glycerate + NAD+ <=> 3-Phosphonooxypyruvate + NADH + H+ (R01513, EC 1.1.1.95). Catalysed by D-3-phosphoglycerate dehydrogenase / 2-oxoglutarate reductase: EXU32_02415.
D-Fructose 6-phosphate <=> D-Fructose 1,6-bisphosphate. Diphosphate + D-Fructose 6-phosphate <=> Orthophosphate + D-Fructose 1,6-bisphosphate (R00764, EC 2.7.1.90). Catalysed by diphosphate-dependent phosphofructokinase: EXU32_01200.
D-Ribose 5-phosphate <=> 5-Phospho-alpha-D-ribose 1-diphosphate. ATP + D-Ribose 5-phosphate <=> AMP + 5-Phospho-alpha-D-ribose 1-diphosphate (R01049, EC 2.7.6.1). Catalysed by ribose-phosphate pyrophosphokinase: EXU32_02100.
L-Serine <=> O-Acetyl-L-serine. L-Serine + Acetyl-CoA <=> O-Acetyl-L-serine + CoA (R00586, EC 2.3.1.30). Catalysed by serine O-acetyltransferase: cysE (EXU32_00910).
Hydrogen sulfide + O-Acetyl-L-serine <=> Acetate + L-Cysteine. O-Acetyl-L-serine + Hydrogen sulfide <=> L-Cysteine + Acetate (R00897, EC 2.5.1.47). Catalysed by cysteine synthase: cysK (EXU32_00905), EXU32_11670.
L-Serine <=> 5,10-Methylenetetrahydromethanopterin. L-Serine + 5,6,7,8-Tetrahydromethanopterin <=> 5,10-Methylenetetrahydromethanopterin + Glycine + H2O (R09099, EC 2.1.2.1). Catalysed by glycine hydroxymethyltransferase: EXU32_10595.
2-Phospho-D-glycerate <=> 3-Phospho-D-glycerate (R01518, EC 5.4.2.11). Catalysed by 2,3-bisphosphoglycerate-dependent phosphoglycerate mutase: EXU32_13810; 2,3-bisphosphoglycerate-dependent phosphoglycerate mutase: EXU32_09375.
alpha-D-Glucose 6-phosphate <=> beta-D-Fructose 6-phosphate (R02740, EC 5.3.1.9). Catalysed by glucose-6-phosphate isomerase: EXU32_06095.
Homogentisate <=> 4-Maleylacetoacetate. Homogentisate + Oxygen <=> 4-Maleylacetoacetate (R02519, EC 1.13.11.5). Catalysed by homogentisate 1,2-dioxygenase: EXU32_08525.
Maleylpyruvate <=> 3-Fumarylpyruvate (R03868, EC 5.2.1.4). Catalysed by maleylpyruvate isomerase: EXU32_16345.
Formate <=> CO2. Formate + NAD+ <=> H+ + CO2 + NADH (R00519, EC 1.17.1.9). Catalysed by formate dehydrogenase major subunit: EXU32_16810.
Benzoyl-CoA <=> 2,3-Epoxy-2,3-dihydrobenzoyl-CoA. Benzoyl-CoA + NADPH + H+ + Oxygen <=> 2,3-Epoxy-2,3-dihydrobenzoyl-CoA + NADP+ + H2O (R09555, EC 1.14.13.208). Catalysed by benzoyl-CoA 2,3-epoxidase subunit B: boxB (EXU32_11305).
2,3-Dihydroxytoluene <=> 2-Hydroxy-6-keto-2,4-heptadienoate. 2,3-Dihydroxytoluene + Oxygen <=> 2-Hydroxy-6-keto-2,4-heptadienoate (R04089, EC 1.13.11.2). Catalysed by catechol 2,3-dioxygenase: EXU32_15425.
Formaldehyde <=> Formate. Formaldehyde + NAD+ + H2O <=> Formate + NADH + H+ (R00604, EC 1.2.1.46). Catalysed by glutathione-independent formaldehyde dehydrogenase: EXU32_15935.
Toluene <=> o-Cresol. Toluene + Oxygen + NADH + H+ <=> o-Cresol + NAD+ + H2O (R03560, EC 1.14.13.243). Catalysed by phenol/toluene 2-monooxygenase (NADH) P3/A3: EXU32_15395; phenol/toluene 2-monooxygenase (NADH) P1/A1: EXU32_15405; phenol/toluene 2-monooxygenase (NADH) P2/A2: EXU32_15400; phenol/toluene 2-monooxygenase (NADH) P4/A4: EXU32_15390; phenol/toluene 2-monooxygenase (NADH) P5/A5: EXU32_15385.
o-Cresol <=> 2,3-Dihydroxytoluene. o-Cresol + Oxygen + NADH + H+ <=> 2,3-Dihydroxytoluene + NAD+ + H2O (R03608, EC 1.14.13.243). Catalysed by phenol/toluene 2-monooxygenase (NADH) P3/A3: EXU32_15395; phenol/toluene 2-monooxygenase (NADH) P1/A1: EXU32_15405; phenol/toluene 2-monooxygenase (NADH) P2/A2: EXU32_15400; phenol/toluene 2-monooxygenase (NADH) P4/A4: EXU32_15390; phenol/toluene 2-monooxygenase (NADH) P5/A5: EXU32_15385.
D-Gluconic acid <=> 6-Phospho-D-gluconate. ATP + D-Gluconic acid <=> ADP + 6-Phospho-D-gluconate (R01737, EC 2.7.1.12). Catalysed by gluconokinase: EXU32_14395.
L-Aspartate 4-semialdehyde <=> (2S,4S)-4-Hydroxy-2,3,4,5-tetrahydrodipicolinate. L-Aspartate 4-semialdehyde + Pyruvate <=> (2S,4S)-4-Hydroxy-2,3,4,5-tetrahydrodipicolinate + H2O (R10147, EC 4.3.3.7). Catalysed by 4-hydroxy-tetrahydrodipicolinate synthase: dapA (EXU32_04370), dapA (EXU32_07025), EXU32_08400.
L-2,4-Diaminobutanoate <=> 1,3-Diaminopropane. L-2,4-Diaminobutanoate <=> 1,3-Diaminopropane + CO2 (R07650, EC 4.1.1.86). Catalysed by L-2,4-diaminobutyrate decarboxylase: EXU32_14775.
3-Hydroxypimeloyl-CoA <=> 3-Oxopimeloyl-CoA. 3-Hydroxypimeloyl-CoA + NAD+ <=> 3-Oxopimeloyl-CoA + NADH + H+ (R05305, EC 1.1.1.35). Catalysed by 3-hydroxyacyl-CoA dehydrogenase / enoyl-CoA hydratase / 3-hydroxybutyryl-CoA epimerase: EXU32_15115, EXU32_15845.
3-Oxopimeloyl-CoA <=> Glutaryl-CoA. 3-Oxopimeloyl-CoA + CoA <=> Glutaryl-CoA + Acetyl-CoA (R05586, EC 2.3.1.16). Catalysed by acetyl-CoA acyltransferase: EXU32_13220.
Ammonia <=> L-Glutamine. ATP + L-Glutamate + Ammonia <=> ADP + Orthophosphate + L-Glutamine (R00253, EC 6.3.1.2). Catalysed by glutamine synthetase: EXU32_05250, glnA (EXU32_08145).
Acrylic acid <=> Acrylamide. Acrylic acid + Ammonia <=> Acrylamide + H2O (R05551, EC 3.5.1.4). Catalysed by amidase: EXU32_00850, EXU32_03365.
O-Succinyl-L-homoserine + Hydrogen sulfide <=> L-Homocysteine + Succinate (R01288, EC 2.5.1.48). Catalysed by cystathionine gamma-synthase: EXU32_02210, EXU32_09995.
Thiosulfate <=> Sulfite. Thiosulfate + Cyanide ion <=> Sulfite + Thiocyanate (R01931, EC 2.8.1.1). Catalysed by thiosulfate/3-mercaptopyruvate sulfurtransferase: EXU32_04965.
D-Glucose 1-phosphate <=> UDP-glucose. UTP + D-Glucose 1-phosphate <=> Diphosphate + UDP-glucose (R00289, EC 2.7.7.9). Catalysed by UTP--glucose-1-phosphate uridylyltransferase: EXU32_12885.
UDP-glucose <=> UDP-glucuronate. UDP-glucose + H2O + 2 NAD+ <=> UDP-glucuronate + 2 NADH + 2 H+ (R00286, EC 1.1.1.22). Catalysed by UDPglucose 6-dehydrogenase: EXU32_03080.
O-Phospho-L-serine <=> L-Serine. O-Phospho-L-serine + H2O <=> L-Serine + Orthophosphate (R00582, EC 3.1.3.3). Catalysed by phosphoserine phosphatase: serB (EXU32_06230).
Ethanol <=> Acetaldehyde. Ethanol + NADP+ <=> Acetaldehyde + NADPH + H+ (R00746, EC 1.1.1.2). Catalysed by alcohol dehydrogenase (NADP+): EXU32_16490.
D-Fructose 1-phosphate <=> Glycerone phosphate. D-Fructose 1-phosphate <=> Glycerone phosphate + D-Glyceraldehyde (R02568, EC 4.1.2.13). Catalysed by fructose-bisphosphate aldolase, class II: fbaA.
alpha-D-Glucose <=> beta-D-Glucose (R01602, EC 5.1.3.3). Catalysed by aldose 1-epimerase: EXU32_13420.
beta-D-Glucose <=> beta-D-Glucose 6-phosphate. ATP + beta-D-Glucose <=> ADP + beta-D-Glucose 6-phosphate (R01600, EC 2.7.1.2). Catalysed by glucokinase: EXU32_07890, EXU32_07895.
beta-D-Glucose <=> beta-D-Glucose 6-phosphate. Polyphosphate + beta-D-Glucose <=> Polyphosphate + beta-D-Glucose 6-phosphate (R02187, EC 2.7.1.63). Catalysed by polyphosphate glucokinase: EXU32_05220.
alpha-D-Glucose <=> alpha-D-Glucose 6-phosphate. ATP + alpha-D-Glucose <=> ADP + alpha-D-Glucose 6-phosphate (R01786, EC 2.7.1.2). Catalysed by glucokinase: EXU32_07890, EXU32_07895.
alpha-D-Glucose <=> alpha-D-Glucose 6-phosphate. Polyphosphate + alpha-D-Glucose <=> Polyphosphate + alpha-D-Glucose 6-phosphate (R02189, EC 2.7.1.63). Catalysed by polyphosphate glucokinase: EXU32_05220.
D-Glucose 1-phosphate <=> alpha-D-Glucose 6-phosphate (R00959, EC 5.4.2.2). Catalysed by phosphoglucomutase: EXU32_00575.
Butanal <=> Butanoyl-CoA. Butanal + CoA + NAD+ <=> Butanoyl-CoA + NADH + H+ (R01172, EC 1.2.1.10). Catalysed by acetaldehyde dehydrogenase: EXU32_15365.
Butanoyl-CoA <=> Crotonoyl-CoA. Butanoyl-CoA + NADP+ <=> Crotonoyl-CoA + NADPH + H+ (R09738, EC 1.3.1.86). Catalysed by crotonyl-CoA reductase: ccrA (EXU32_10460).
myo-Inositol <=> 2,4,6/3,5-Pentahydroxycyclohexanone. myo-Inositol + NAD+ <=> 2,4,6/3,5-Pentahydroxycyclohexanone + NADH + H+ (R01183, EC 1.1.1.18). Catalysed by myo-inositol 2-dehydrogenase / D-chiro-inositol 1-dehydrogenase: EXU32_15740, EXU32_15785, EXU32_15905.
2,4,6/3,5-Pentahydroxycyclohexanone <=> 3D-3,5/4-Trihydroxycyclohexane-1,2-dione. 2,4,6/3,5-Pentahydroxycyclohexanone <=> 3D-3,5/4-Trihydroxycyclohexane-1,2-dione + H2O (R02782, EC 4.2.1.44). Catalysed by inosose dehydratase: EXU32_15745.
3D-3,5/4-Trihydroxycyclohexane-1,2-dione <=> 5-Deoxy-D-glucuronate. 3D-3,5/4-Trihydroxycyclohexane-1,2-dione + H2O <=> 5-Deoxy-D-glucuronate (R08603, EC 3.7.1.22). Catalysed by 3D-(3,5/4)-trihydroxycyclohexane-1,2-dione acylhydrolase (decyclizing): iolD (EXU32_15765).
5-Deoxy-D-glucuronate <=> 2-Deoxy-5-keto-D-gluconic acid (R08503, EC 5.3.1.30). Catalysed by 5-deoxy-glucuronate isomerase: iolB (EXU32_15760).
2-Deoxy-5-keto-D-gluconic acid <=> 2-Deoxy-5-keto-D-gluconic acid 6-phosphate. 2-Deoxy-5-keto-D-gluconic acid + ATP <=> 2-Deoxy-5-keto-D-gluconic acid 6-phosphate + ADP (R05661, EC 2.7.1.92). Catalysed by 5-dehydro-2-deoxygluconokinase: iolC (EXU32_15750).
Benzoyl phosphate <=> Benzoate. Benzoyl phosphate + H2O <=> Benzoate + Orthophosphate (R01421, EC 3.6.1.7). Catalysed by acylphosphatase: EXU32_09920.
Cholesterol <=> Cholest-4-en-3-one. Cholesterol + Oxygen <=> Cholest-4-en-3-one + Hydrogen peroxide (R01459, EC 1.1.3.6). Catalysed by cholesterol oxidase: EXU32_02475, EXU32_14710.
Pyridoxamine <=> Pyridoxal. Pyridoxamine + H2O + Oxygen <=> Pyridoxal + Ammonia + Hydrogen peroxide (R01710, EC 1.4.3.5). Catalysed by pyridoxamine 5'-phosphate oxidase: pdxH (EXU32_13005).
Pyridoxine <=> Pyridoxal. Pyridoxine + Oxygen <=> Pyridoxal + Hydrogen peroxide (R01711, EC 1.4.3.5). Catalysed by pyridoxamine 5'-phosphate oxidase: pdxH.
L-Homoserine <=> O-Phospho-L-homoserine. ATP + L-Homoserine <=> ADP + O-Phospho-L-homoserine (R01771, EC 2.7.1.39). Catalysed by homoserine kinase: EXU32_10630.
O-Phospho-L-homoserine <=> L-Threonine. O-Phospho-L-homoserine + H2O <=> L-Threonine + Orthophosphate (R01466, EC 4.2.3.1). Catalysed by threonine synthase: EXU32_10635.
L-Threonine <=> Glycine. L-Threonine <=> Glycine + Acetaldehyde (R00751, EC 4.1.2.48). Catalysed by threonine aldolase: EXU32_09600.
L-Homoserine <=> L-Aspartate 4-semialdehyde. L-Homoserine + NAD+ <=> L-Aspartate 4-semialdehyde + NADH + H+ (R01773, EC 1.1.1.3). Catalysed by homoserine dehydrogenase: EXU32_10640.
L-Homoserine <=> L-Aspartate 4-semialdehyde. L-Homoserine + NADP+ <=> L-Aspartate 4-semialdehyde + NADPH + H+ (R01775, EC 1.1.1.3). Catalysed by homoserine dehydrogenase: EXU32_10640.
L-Homoserine <=> O-Succinyl-L-homoserine. Succinyl-CoA + L-Homoserine <=> CoA + O-Succinyl-L-homoserine (R01777, EC 2.3.1.46). Catalysed by homoserine O-acetyltransferase/O-succinyltransferase: EXU32_08905.
(4R,7R)-4-Isopropenyl-7-methyl-2-oxo-oxepanone <=> (3R)-6-Hydroxy-3-isopropenyl-heptanoate. (4R,7R)-4-Isopropenyl-7-methyl-2-oxo-oxepanone + H2O <=> (3R)-6-Hydroxy-3-isopropenyl-heptanoate (R06390, EC 3.1.1.83). Catalysed by epsilon-lactone hydrolase: EXU32_15055.
epsilon-Caprolactone <=> 6-Hydroxyhexanoic acid. epsilon-Caprolactone + H2O <=> 6-Hydroxyhexanoic acid (R03751, EC 3.1.1.83). Catalysed by epsilon-lactone hydrolase: EXU32_15055.
N-Succinyl-LL-2,6-diaminoheptanedioate <=> LL-2,6-Diaminoheptanedioate. N-Succinyl-LL-2,6-diaminoheptanedioate + H2O <=> Succinate + LL-2,6-Diaminoheptanedioate (R02734, EC 3.5.1.18). Catalysed by succinyl-diaminopimelate desuccinylase: EXU32_11435.
LL-2,6-Diaminoheptanedioate <=> meso-2,6-Diaminoheptanedioate (R02735, EC 5.1.1.7). Catalysed by diaminopimelate epimerase: EXU32_04530.
meso-2,6-Diaminoheptanedioate <=> L-Lysine. meso-2,6-Diaminoheptanedioate <=> L-Lysine + CO2 (R00451, EC 4.1.1.20). Catalysed by diaminopimelate decarboxylase: lysA (EXU32_10645).
D-Fructose <=> D-Fructose 1-phosphate. Protein N(pi)-phospho-L-histidine + D-Fructose <=> Protein histidine + D-Fructose 1-phosphate (R03232, EC 2.7.1.202). Catalysed by fructose PTS system EIIBC or EIIC component: EXU32_02080.
D-Allose 6-phosphate <=> D-Allulose 6-phosphate (R09030, EC 5.3.1.6). Catalysed by ribose 5-phosphate isomerase B: EXU32_03955.
3-Hydroxy-3-(4-methylpent-3-en-1-yl)glutaryl-CoA <=> 7-Methyl-3-oxo-6-octenoyl-CoA. 3-Hydroxy-3-(4-methylpent-3-en-1-yl)glutaryl-CoA <=> 7-Methyl-3-oxo-6-octenoyl-CoA + Acetate (R08090, EC 4.1.3.4). Catalysed by hydroxymethylglutaryl-CoA lyase: EXU32_13435.
7-Methyl-3-oxo-6-octenoyl-CoA <=> 5-Methylhex-4-enoyl-CoA + Acetyl-CoA. 7-Methyl-3-oxo-6-octenoyl-CoA + CoA <=> 5-Methylhex-4-enoyl-CoA + Acetyl-CoA (R08091, EC 2.3.1.16). Catalysed by acetyl-CoA acyltransferase: EXU32_13220.
(2E)-5-Methylhexa-2,4-dienoyl-CoA <=> 3-Hydroxy-5-methylhex-4-enoyl-CoA. (2E)-5-Methylhexa-2,4-dienoyl-CoA + H2O <=> 3-Hydroxy-5-methylhex-4-enoyl-CoA (R08093, EC 4.2.1.17). Catalysed by enoyl-CoA hydratase: EXU32_01205, EXU32_10380; 3-hydroxyacyl-CoA dehydrogenase / enoyl-CoA hydratase / 3-hydroxybutyryl-CoA epimerase: EXU32_15115, EXU32_15845.
3-Hydroxy-5-methylhex-4-enoyl-CoA <=> 5-Methyl-3-oxo-4-hexenoyl-CoA. 3-Hydroxy-5-methylhex-4-enoyl-CoA + NAD+ <=> 5-Methyl-3-oxo-4-hexenoyl-CoA + NADH + H+ (R08094, EC 1.1.1.35). Catalysed by 3-hydroxyacyl-CoA dehydrogenase / enoyl-CoA hydratase / 3-hydroxybutyryl-CoA epimerase: EXU32_15115, EXU32_15845.
5-Methyl-3-oxo-4-hexenoyl-CoA <=> 3-Methylcrotonyl-CoA. 5-Methyl-3-oxo-4-hexenoyl-CoA + CoA <=> 3-Methylcrotonyl-CoA + Acetyl-CoA (R08095, EC 2.3.1.16). Catalysed by acetyl-CoA acyltransferase: EXU32_13220.
O-Phospho-L-serine <=> 3-Phosphonooxypyruvate. O-Phospho-L-serine + 2-Oxoglutarate <=> 3-Phosphonooxypyruvate + L-Glutamate (R04173, EC 2.6.1.52). Catalysed by phosphoserine aminotransferase: EXU32_13030.
2,3,4,5-Tetrahydrodipicolinate <=> (2S,4S)-4-Hydroxy-2,3,4,5-tetrahydrodipicolinate. 2,3,4,5-Tetrahydrodipicolinate + NAD+ + H2O <=> (2S,4S)-4-Hydroxy-2,3,4,5-tetrahydrodipicolinate + NADH + H+ (R04198, EC 1.17.1.8). Catalysed by 4-hydroxy-tetrahydrodipicolinate reductase: EXU32_04320.
2,3,4,5-Tetrahydrodipicolinate <=> (2S,4S)-4-Hydroxy-2,3,4,5-tetrahydrodipicolinate. 2,3,4,5-Tetrahydrodipicolinate + NADP+ + H2O <=> (2S,4S)-4-Hydroxy-2,3,4,5-tetrahydrodipicolinate + NADPH + H+ (R04199, EC 1.17.1.8). Catalysed by 4-hydroxy-tetrahydrodipicolinate reductase: EXU32_04320.
Protoanemonin <=> cis-Acetylacrylate. Protoanemonin + H2O <=> cis-Acetylacrylate (R05510, EC 3.1.1.45). Catalysed by carboxymethylenebutenolidase: EXU32_00470, EXU32_04960.
2,3,4,5-Tetrahydrodipicolinate <=> N-Succinyl-2-L-amino-6-oxoheptanedioate. Succinyl-CoA + 2,3,4,5-Tetrahydrodipicolinate + H2O <=> CoA + N-Succinyl-2-L-amino-6-oxoheptanedioate (R04365, EC 2.3.1.117). Catalysed by 2,3,4,5-tetrahydropyridine-2,6-dicarboxylate N-succinyltransferase: dapD (EXU32_11440).
N-Succinyl-LL-2,6-diaminoheptanedioate <=> N-Succinyl-2-L-amino-6-oxoheptanedioate. N-Succinyl-LL-2,6-diaminoheptanedioate + 2-Oxoglutarate <=> N-Succinyl-2-L-amino-6-oxoheptanedioate + L-Glutamate (R04475, EC 2.6.1.17). Catalysed by acetylornithine/N-succinyldiaminopimelate aminotransferase: EXU32_05350; N-succinyldiaminopimelate aminotransferase: dapC (EXU32_09750).
cis-4-Carboxymethylenebut-2-en-4-olide <=> 2-Maleylacetate. cis-4-Carboxymethylenebut-2-en-4-olide + H2O <=> 2-Maleylacetate (R03893, EC 3.1.1.45). Catalysed by carboxymethylenebutenolidase: EXU32_00470, EXU32_04960.
3-Sulfocatechol <=> 2-Hydroxymuconate. 3-Sulfocatechol + Oxygen + H2O <=> 2-Hydroxymuconate + Sulfite (R07795, EC 1.13.11.2). Catalysed by catechol 2,3-dioxygenase: EXU32_15425.
Chloroacetaldehyde <=> Chloroacetic acid. Chloroacetaldehyde + NAD+ + H2O <=> Chloroacetic acid + NADH + H+ (R05286, EC 1.2.1.3). Catalysed by aldehyde dehydrogenase (NAD+): EXU32_13280.
trans-3-Chloroallyl aldehyde <=> trans-3-Chloroacrylic acid. trans-3-Chloroallyl aldehyde + H2O <=> trans-3-Chloroacrylic acid + 2 H+ (R05237, EC 1.2.1.3). Catalysed by aldehyde dehydrogenase (NAD+): EXU32_13280.
cis-3-Chloroallyl aldehyde <=> cis-3-Chloroacrylic acid. cis-3-Chloroallyl aldehyde + H2O <=> cis-3-Chloroacrylic acid + 2 H+ (R05238, EC 1.2.1.3). Catalysed by aldehyde dehydrogenase (NAD+): EXU32_13280.
3-Vinylcatechol <=> 2-Hydroxy-6-oxoocta-2,4,7-trienoate. 3-Vinylcatechol + Oxygen <=> 2-Hydroxy-6-oxoocta-2,4,7-trienoate (R05404, EC 1.13.11.2). Catalysed by catechol 2,3-dioxygenase: EXU32_15425.
2-Hydroxy-6-oxoocta-2,4,7-trienoate <=> 2-Hydroxy-2,4-pentadienoate + Acrylic acid. 2-Hydroxy-6-oxoocta-2,4,7-trienoate + H2O <=> 2-Hydroxy-2,4-pentadienoate + Acrylic acid (R05362, EC 3.7.1.9). Catalysed by 2-hydroxymuconate-semialdehyde hydrolase: EXU32_15285.
Phenylacetaldehyde <=> Phenylacetic acid. Phenylacetaldehyde + NAD+ + H2O <=> Phenylacetic acid + NADH + H+ (R02536, EC 1.2.1.39). Catalysed by phenylacetaldehyde dehydrogenase: EXU32_11085.
Benzoylacetyl-CoA <=> Benzoyl-CoA. Benzoylacetyl-CoA + CoA <=> Benzoyl-CoA + Acetyl-CoA (R05506, EC 2.3.1.16). Catalysed by acetyl-CoA acyltransferase: EXU32_13220.
3-(2,3-Dihydroxyphenyl)propanoate <=> 2-Hydroxy-6-oxonona-2,4-diene-1,9-dioate. 3-(2,3-Dihydroxyphenyl)propanoate + Oxygen <=> 2-Hydroxy-6-oxonona-2,4-diene-1,9-dioate (R04376, EC 1.13.11.16). Catalysed by 2,3-dihydroxyphenylpropionate 1,2-dioxygenase: EXU32_08225.
3-(3-Hydroxyphenyl)propanoic acid <=> 3-(2,3-Dihydroxyphenyl)propanoate. 3-(3-Hydroxyphenyl)propanoic acid + Oxygen + NADH + H+ <=> 3-(2,3-Dihydroxyphenyl)propanoate + H2O + NAD+ (R06786, EC 1.14.13.127). Catalysed by 3-(3-hydroxy-phenyl)propionate hydroxylase: EXU32_08220, EXU32_08520.
Phenylpropanoate <=> cis-3-(Carboxy-ethyl)-3,5-cyclo-hexadiene-1,2-diol. Phenylpropanoate + Oxygen + NADH + H+ <=> cis-3-(Carboxy-ethyl)-3,5-cyclo-hexadiene-1,2-diol + NAD+ (R06782, EC 1.14.12.19). Catalysed by 3-phenylpropionate/trans-cinnamate dioxygenase ferredoxin reductase component: EXU32_13195, EXU32_14345, EXU32_15900, EXU32_16380; 3-phenylpropionate/trans-cinnamate dioxygenase ferredoxin component: EXU32_06145.
4-Chlorocatechol <=> 5-Chloro-2-hydroxymuconic semialdehyde. 4-Chlorocatechol + Oxygen <=> 5-Chloro-2-hydroxymuconic semialdehyde (R05406, EC 1.13.11.2). Catalysed by catechol 2,3-dioxygenase: EXU32_15425.
cis-2-Chloro-4-carboxymethylenebut-2-en-1,4-olide <=> 2-Chloromaleylacetate. cis-2-Chloro-4-carboxymethylenebut-2-en-1,4-olide + H2O <=> 2-Chloromaleylacetate (R05511, EC 3.1.1.45). Catalysed by carboxymethylenebutenolidase: EXU32_00470, EXU32_04960.
trans-4-Carboxymethylenebut-2-en-4-olide <=> 2-Maleylacetate. trans-4-Carboxymethylenebut-2-en-4-olide + H2O <=> 2-Maleylacetate (R06838, EC 3.1.1.45). Catalysed by carboxymethylenebutenolidase: EXU32_00470, EXU32_04960.
(4S,7R)-4-Isopropenyl-7-methyl-2-oxo-oxepanone <=> (3S)-6-Hydroxy-3-isopropenyl-heptanoate. (4S,7R)-4-Isopropenyl-7-methyl-2-oxo-oxepanone + H2O <=> (3S)-6-Hydroxy-3-isopropenyl-heptanoate (R06392, EC 3.1.1.83). Catalysed by epsilon-lactone hydrolase: EXU32_15055.
Limonene-1,2-epoxide <=> Limonene-1,2-diol. Limonene-1,2-epoxide + H2O <=> Limonene-1,2-diol (R05784, EC 3.3.2.8). Catalysed by limonene-1,2-epoxide hydrolase: EXU32_13290.
2,5-Dichloro-carboxymethylenebut-2-en-4-olide <=> 2,5-Dichloro-4-oxohex-2-enedioate. 2,5-Dichloro-carboxymethylenebut-2-en-4-olide + H2O <=> 2,5-Dichloro-4-oxohex-2-enedioate (R06835, EC 3.1.1.45). Catalysed by carboxymethylenebutenolidase: EXU32_00470, EXU32_04960.
2-Phenylacetamide <=> Phenylacetic acid. 2-Phenylacetamide + H2O <=> Phenylacetic acid + Ammonia (R02540, EC 3.5.1.4). Catalysed by amidase: EXU32_00850, EXU32_03365.
Benzamide <=> Benzoate. Benzamide + H2O <=> Benzoate + Ammonia (R05590, EC 3.5.1.4). Catalysed by amidase: EXU32_00850, EXU32_03365.
Links (R)-(+)-Citronellal and Citronellate. (R)-(+)-Citronellal + NAD+ + H2O <=> Citronellate + NADH + H+ (R08087, EC 1.2.1.-). Catalysed by citronellol/citronellal dehydrogenase: EXU32_08715.
Links (S)-(-)-Citronellal and Citronellate. (S)-(-)-Citronellal + NAD+ + H2O <=> Citronellate + NADH + H+ (R08096, EC 1.2.1.-). Catalysed by citronellol/citronellal dehydrogenase: EXU32_08715.
5-Fluoromuconolactone <=> 2-Maleylacetate. 5-Fluoromuconolactone + H2O <=> 2-Maleylacetate + Hydrofluoric acid (R08120, EC 3.1.1.45). Catalysed by carboxymethylenebutenolidase: EXU32_00470, EXU32_04960.
4-Fluoromuconolactone <=> 2-Maleylacetate. 4-Fluoromuconolactone + H2O <=> 2-Maleylacetate + Hydrofluoric acid (R08121, EC 3.1.1.45). Catalysed by carboxymethylenebutenolidase: EXU32_00470, EXU32_04960.
2,3,5-Trichlorodienelactone <=> 2,3,5-Trichloromaleylacetate. 2,3,5-Trichlorodienelactone + H2O <=> 2,3,5-Trichloromaleylacetate (R09136, EC 3.1.1.45). Catalysed by carboxymethylenebutenolidase: EXU32_00470, EXU32_04960.
3-Chloro-2-methyldienelactone <=> 3-Chloro-2-methylmaleylacetate. 3-Chloro-2-methyldienelactone + H2O <=> 3-Chloro-2-methylmaleylacetate (R09220, EC 3.1.1.45). Catalysed by carboxymethylenebutenolidase: EXU32_00470, EXU32_04960.
2-Chloro-5-methyl-cis-dienelactone <=> 2-Chloro-5-methylmaleylacetate. 2-Chloro-5-methyl-cis-dienelactone + H2O <=> 2-Chloro-5-methylmaleylacetate (R09222, EC 3.1.1.45). Catalysed by carboxymethylenebutenolidase: EXU32_00470, EXU32_04960.
(4S)-Limonene-1,2-epoxide <=> (1R,2R,4S)-Limonene-1,2-diol. (4S)-Limonene-1,2-epoxide + H2O <=> (1R,2R,4S)-Limonene-1,2-diol (R09387, EC 3.3.2.8). Catalysed by limonene-1,2-epoxide hydrolase: EXU32_13290.
1D-chiro-Inositol <=> 1-Keto-D-chiro-inositol. 1D-chiro-Inositol + NAD+ <=> 1-Keto-D-chiro-inositol + NADH + H+ (R09951, EC 1.1.1.369). Catalysed by myo-inositol 2-dehydrogenase / D-chiro-inositol 1-dehydrogenase: EXU32_15740, EXU32_15785, EXU32_15905.
5-Androstene-3,17-dione <=> Androstenedione (R09955, EC 5.3.3.1). Catalysed by steroid Delta-isomerase: EXU32_11870.
Links beta-Citronellol and (R)-(+)-Citronellal. beta-Citronellol + NAD+ <=> (R)-(+)-Citronellal + NADH + H+ (R10125, EC 1.1.1.-). Catalysed by citronellol/citronellal dehydrogenase: EXU32_08715.
Links (-)-Citronellol and (S)-(-)-Citronellal. (-)-Citronellol + NAD+ <=> (S)-(-)-Citronellal + NADH + H+ (R10126, EC 1.1.1.-). Catalysed by citronellol/citronellal dehydrogenase: EXU32_08715.
Methanesulfonic acid <=> Sulfite. Methanesulfonic acid + Reduced FMN + Oxygen <=> FMN + Sulfite + H2O + Formaldehyde (R10206, EC 1.14.14.34, 1.14.14.5). Catalysed by FMN reductase: EXU32_14870.
3,24-Dioxocholest-4-en-26-oyl-CoA <=> 3-Oxochol-4-en-24-oyl-CoA. 3,24-Dioxocholest-4-en-26-oyl-CoA + CoA <=> 3-Oxochol-4-en-24-oyl-CoA + Propanoyl-CoA (R13467, EC 2.3.1.16). Catalysed by acetyl-CoA acyltransferase: EXU32_13220.
3,22-Dioxochol-4-en-24-oyl-CoA <=> 3-Oxopregnene-20-carboxyl-CoA. 3,22-Dioxochol-4-en-24-oyl-CoA + CoA <=> 3-Oxopregnene-20-carboxyl-CoA + Acetyl-CoA (R13471, EC 2.3.1.16). Catalysed by acetyl-CoA acyltransferase: EXU32_13220.
3-[(3aS,4S,5R,7aS)-5-Hydroxy-7a-methyl-1-oxooctahydro-1H-inden-4-yl]-3-oxopropanoyl-CoA <=> (3aS,4S,5R,7aS)-5-Hydroxy-7a-methyl-1-oxooctahydro-1H-indene-4-carboxyl-CoA + Acetyl-CoA. 3-[(3aS,4S,5R,7aS)-5-Hydroxy-7a-methyl-1-oxooctahydro-1H-inden-4-yl]-3-oxopropanoyl-CoA + CoA <=> (3aS,4S,5R,7aS)-5-Hydroxy-7a-methyl-1-oxooctahydro-1H-indene-4-carboxyl-CoA + Acetyl-CoA (R13479, EC 2.3.1.16). Catalysed by acetyl-CoA acyltransferase: EXU32_13220.
9-Carboxy-6-methyl-3,7-dioxononanoyl-CoA <=> 7-Carboxy-4-methyl-5-oxoheptanoyl-CoA. 9-Carboxy-6-methyl-3,7-dioxononanoyl-CoA + CoA <=> 7-Carboxy-4-methyl-5-oxoheptanoyl-CoA + Acetyl-CoA (R13483, EC 2.3.1.16). Catalysed by acetyl-CoA acyltransferase: EXU32_13220.

Other genes on the map:
EXU32_15110: CoA transferase [K01796; EC 5.1.99.4]

The pathway described above: Microbial metabolism in diverse environments - Janibacter limosus
KEGG pathway jli01120

Modules complete in this genome:
Ectoine biosynthesis, aspartate => ectoine (M00033)
Pentose phosphate pathway (Pentose phosphate cycle) (M00004)
Pentose phosphate pathway, oxidative phase, glucose-6P => ribulose-5P (M00006)
Pentose phosphate pathway, non-oxidative phase, fructose-6P => ribose-5P (M00007)
Trans-cinnamate degradation, trans-cinnamate => acetyl-CoA (M00545)
Dissimilatory nitrate reduction, nitrate => ammonia (M00530)
Catechol meta-cleavage, catechol => acetyl-CoA / 4-methylcatechol => propanoyl-CoA (M00569)
